Organism: Saccharomyces cerevisiae
Category: Metabolite Pathway / Metabolic

Description
The biosynthesis of cardiolipin (CL) begins in the endoplasmic reticulum. Glycerone phosphate interacts with an NADPH resulting in the release of NADP and glycerol 3-phosphate. Glycerol 3-phosphate reacts with glycerol-3-phosphate O-acyltransferase resulting in the release of 1-acyl-sn-glycerol 3-phosphate (lysophosphatidic acid or LysoPA). The resulting compound reacts with an acyl-CoA via lysophosphatidate acyltransferase, resulting in the release of a phosphatidic acid (PA or 1,2-diacyl-sn-glycerol 3-phosphate). Phosphatidic acid is transported to the mitochondrial outer membrane. Once in, it gets transported into the mitochondrial inner membrane. The phosphatidic acid reacts with cytidine triphosphate through a phosphatidate cytidyltransferase resulting in the release of a CDP-diacylglycerol (CDP-DG). The resulting compound reacts with a glycerol 3-phosphate through a CDP-diacylglycerol-glycerol-3-phosphate 3-phosphatidyltransferase resulting in the release of cytidine monophosphate and phosphatidylglycerophosphate (PGP). PGP reacts with phosphatidylglycerophosphatase GEP4 resulting in the release of phosphatidylglycerol (PG). PG reacts with a CDP-DG through a cardiolipin synthase resulting in the release of CL and cytidine monophosphate. Cardiolipin remodelling begins with the removal of an acyl chain to form 1-monolysocardiolipin (1-MLCL) via the lipase Cld1p. This is followed by the enzyme Taz1p transferring an acyl chain from a phospholipid (e.g. phosphatidylcholine) to reform cardiolipin.

Proteins
Glycerol-3-phosphate O-acyltransferase 2 (GPT2, P36148); Glycerol-3-phosphate O-acyltransferase 1 (SCT1, P32784); acyl-CoA:lyso-phospholipid acyltransferase (ALE1, Q08548); Probable 1-acyl-sn-glycerol-3-phosphate acyltransferase (SLC1, P33333); Lipase 4 (TGL4, P36165); Lysophosphatidic acid:oleoyl-CoA acyltransferase 1 (LOA1, Q06508); Lipase 5 (TGL5, Q12043); CDP-diacylglycerol--glycerol-3-phosphate 3-phosphatidyltransferase (PGS1, P25578); Phosphatidate cytidylyltransferase, mitochondrial (TAM41, P53230); Phosphatidylglycerophosphatase GEP4, mitochondrial (GEP4, P38812); Protein UPS1, mitochondrial (UPS1, Q05776); Mitochondrial distribution and morphology protein 34 (MDM34, P53083); Phosphatidate cytidylyltransferase (CDS1, P38221); Mitochondrial distribution and morphology protein 35 (MDM35, O60200); Maintenance of mitochondrial morphology protein 1 (MMM1, P41800); Mitochondrial distribution and morphology protein 10 (MDM10, P18409); Mitochondrial distribution and morphology protein 12 (MDM12, Q92328); Cardiolipin synthase (CMP-forming) (CRD1, Q07560); lipase Cldp1 (CENPK1137D_3078, N1P9W4); transacylase Taz1p (CENPK1137D_1833, N1NWI7)

Metabolites
(2E)-Hexadecenoyl-CoA; 1-MLCL(0:0/16:0/16:0/16:0); 1-palmitoylglycerol 3-phosphate; 2-MLCL(16:0/16:0/16:0/0:0); CDP-DG(14:1(9Z)/15:1(9Z)); CDP-DG(15:1(9Z)/28:1(11Z)); CL(14:1(9Z)/15:1(9Z)/15:1(9Z)/28:1(11Z)); Coenzyme A; Cytidine monophosphate; Cytidine triphosphate; Glycerol 3-phosphate; Glycerone phosphate; Hydrogen Ion; NADP; NADPH; PA(14:1(9Z)/15:1(9Z)); PG(16:0/16:0); PGP(16:0/16:0); Palmityl-CoA; Phosphate; Pyrophosphate; Water

Reactions and transport
1. Hydrogen Ion + Glycerone phosphate + NADPH => NADP + Glycerol 3-phosphate
2. (2E)-Hexadecenoyl-CoA + Glycerol 3-phosphate => Coenzyme A + 1-palmitoylglycerol 3-phosphate; catalyst: Glycerol-3-phosphate O-acyltransferase (GPT2, SCT1)
3. Palmityl-CoA + 1-palmitoylglycerol 3-phosphate => Coenzyme A + PA(14:1(9Z)/15:1(9Z)); catalyst: oleoyl-CoA: lysophosphatidate acyltransferase (LOA1, ALE1, TGL4, SLC1, TGL5)
4. Transport: PA(14:1(9Z)/15:1(9Z)) [Mitochondrial Outer Membrane] => PA(14:1(9Z)/15:1(9Z)) [Inner Membrane]; transporter: Ups1/Mdm35p heterodimer (UPS1, MDM35)
5. Transport: PA(14:1(9Z)/15:1(9Z)) [Endoplasmic Reticulum] => PA(14:1(9Z)/15:1(9Z)) [Mitochondrial Outer Membrane]; transporter: ERMES COMPLEX (MMM1, MDM12, MDM10, MDM34)
6. Cytidine triphosphate + PA(14:1(9Z)/15:1(9Z)) + Hydrogen Ion => Pyrophosphate + CDP-DG(14:1(9Z)/15:1(9Z)); catalyst: Phosphatidate cytidylyltransferase (CDS1, TAM41); EC 2.7.7.41
7. Glycerol 3-phosphate + CDP-DG(14:1(9Z)/15:1(9Z)) => Cytidine monophosphate + PGP(16:0/16:0) + Hydrogen Ion; catalyst: CDP-diacylglycerol--glycerol-3-phosphate 3-phosphatidyltransferase (PGS1); EC 2.7.8.5
8. Water + PGP(16:0/16:0) => PG(16:0/16:0) + Phosphate; catalyst: Phosphatidylglycerophosphatase GEP4, mitochondrial (GEP4); EC 3.1.3.27
9. PG(16:0/16:0) + CDP-DG(15:1(9Z)/28:1(11Z)) => Cytidine monophosphate + CL(14:1(9Z)/15:1(9Z)/15:1(9Z)/28:1(11Z)) + Hydrogen Ion; catalyst: Cardiolipin synthase (CMP-forming) (CRD1); EC 2.7.8.41
10. CL(14:1(9Z)/15:1(9Z)/15:1(9Z)/28:1(11Z)) => CL(14:1(9Z)/15:1(9Z)/15:1(9Z)/28:1(11Z)) (the change is not specified)
11. CL(14:1(9Z)/15:1(9Z)/15:1(9Z)/28:1(11Z)) => 1-MLCL(0:0/16:0/16:0/16:0); catalyst: lipase Cldp1 (CENPK1137D_3078)
12. 1-MLCL(0:0/16:0/16:0/16:0) => 2-MLCL(16:0/16:0/16:0/0:0)
13. 2-MLCL(16:0/16:0/16:0/0:0) => 2-MLCL(16:0/16:0/16:0/0:0) (the change is not specified)
14. 2-MLCL(16:0/16:0/16:0/0:0) => CL(14:1(9Z)/15:1(9Z)/15:1(9Z)/28:1(11Z)); catalyst: transacylase Taz1p (CENPK1137D_1833)

References
PMID 8196651, PMID 7961476, PMID 15210723, PMID 7476212, PMID 8789261, PMID 9169874, PMID 11544256, PMID 8196765, PMID 24374639, PMID 7608137, PMID 1332308, PMID 8972579, PMID 8203164

Pathway: Cardiolipin Biosynthesis CL(14:1(9Z)/15:1(9Z)/15:1(9Z)/28:1(11Z)) (SMP0010082, PW010940)